One subsystem of blankName (SysBioChalmers/Yarrowia_Multifactor), a genome-scale metabolic model of Yarrowia lipolytica CLIB122: 17 reactions and 11 genes.

1. 5-oxo-L-proline amidohydrolase (ATP-hydrolysing)
   ATP + 5-oxoproline + 2 H2O + 0.265682 prot_Q6CF74 → ADP + phosphate + L-glutamate  (cytoplasm)
   Genes: YALI0B09647g

2. gamma-glutamylcysteine synthetase
   ATP + L-cysteine + L-glutamate + 0.00195886 prot_Q6C433 → H+_p+1 + ADP + phosphate + L-gamma-glutamyl-L-cysteine  (cytoplasm)
   Genes: YALI0E30129g

3. glutathione oxidoreductase
   H+_p+1 + NADPH + glutathione disulfide + 7.18841 prot_Q6CES4 → NADP(+) + 2 glutathione  (cytoplasm)
   Genes: YALI0B13398g

4. g-glutamyltransferase
   L-alanine + glutathione + 1.6162 prot_Q6CC93 → L-cysteinylglycine + L-gamma-glutamyl-L-alanine  (cytoplasm)
   Genes: YALI0C11363g

5. glutathione gamma-glutamylaminopeptidase (reversible)
   L-glutamate + L-cysteinylglycine + 0.286032 prot_Q6C2F2 → H2O + glutathione  (cytoplasm)
   Genes: YALI0F08415g

6. glutathione peridoxase
   hydrogen peroxide + 2 glutathione + 1.49239 prot_Q6CCY8 → 2 H2O + glutathione disulfide  (cytoplasm)
   Genes: YALI0C05467g

7. glutathione oxidoreductase
   H+_p+1 + NADPH + glutathione disulfide + 0.015834 prot_Q6C5H4 + 0.00352685 prot_Q6CCY8 → NADP(+) + 2 glutathione  (cytoplasm)
   Genes: YALI0C05467g and YALI0E18029g

8. glutathione peridoxase
   hydrogen peroxide + 2 glutathione + 5.4168 prot_Q6C7A8 → 2 H2O + glutathione disulfide  (cytoplasm)
   Genes: YALI0E02310g

9. glutathione peridoxase (reversible)
   2 H2O + glutathione disulfide + 0.541926 prot_Q6CCY8 → hydrogen peroxide + 2 glutathione  (cytoplasm)
   Genes: YALI0C05467g

10. glutathione gamma-glutamylaminopeptidase
   H2O + glutathione + 1.02046 prot_Q6C2F2 → L-glutamate + L-cysteinylglycine  (cytoplasm)
   Genes: YALI0F08415g

11. glutathione gamma-glutamylaminopeptidase (reversible)
   L-glutamate + L-cysteinylglycine + 0.255723 prot_Q6CBP5 → H2O + glutathione  (cytoplasm)
   Genes: YALI0C16753g

12. glutathione gamma-glutamylaminopeptidase
   H2O + glutathione + 0.521926 prot_Q6CBP5 → L-glutamate + L-cysteinylglycine  (cytoplasm)
   Genes: YALI0C16753g

13. glutathione peridoxase (reversible)
   2 H2O + glutathione disulfide + 0.840358 prot_Q6C7A8 → hydrogen peroxide + 2 glutathione  (cytoplasm)
   Genes: YALI0E02310g

14. glutathione synthetase
   ATP + L-glycine + L-gamma-glutamyl-L-cysteine + 0.276465 prot_Q6CBL1 → H+_p+1 + ADP + phosphate + glutathione  (cytoplasm)
   Genes: YALI0C17831g

15. glutathione oxidoreductase
   NADPH [mitochondrion] + H+_p+1 [mitochondrion] + glutathione disulfide [mitochondrion] + 0.00522068 prot_Q6C0W3 [cytoplasm] + 0.015834 prot_Q6C5H4 [cytoplasm] → NADP(+) [mitochondrion] + 2 glutathione [mitochondrion]
   Genes: YALI0E18029g and YALI0F21219g

16. glutathione peroxidase, mitochondria
   hydrogen peroxide [mitochondrion] + 2 glutathione [mitochondrion] + 1.15137 prot_Q6C0W3 [cytoplasm] → 2 H2O [mitochondrion] + glutathione disulfide [mitochondrion]
   Genes: YALI0F21219g

17. glutathione peroxidase, mitochondria (reversible)
   2 H2O [mitochondrion] + glutathione disulfide [mitochondrion] + 0.381613 prot_Q6C0W3 [cytoplasm] → hydrogen peroxide [mitochondrion] + 2 glutathione [mitochondrion]
   Genes: YALI0F21219g

Genes: YALI0C11363g, YALI0E30129g, YALI0B13398g, YALI0C05467g, YALI0E18029g, YALI0F21219g, YALI0E02310g, YALI0C17831g, YALI0B09647g, YALI0F08415g, YALI0C16753g

Subsystem: Glutathione metabolism